ecYeast9-integrated (HanhanXioyoge/ECOMAP): Transport (part 15 of 38)
Organism: Saccharomyces cerevisiae S288C
5252 reactions and 573 genes.
The model file names no subsystems; reactions are grouped by the subsystem or pathway that their identifiers have in BiGG, VMH, KEGG or MetaCyc, so a group may be only a fragment of its pathway.

1702. phosphatidylethanolamine (1-16:0, 2-18:1) transport, Golgi membrane-ER membrane
   phosphatidylethanolamine (1-16:0, 2-18:1) [Golgi membrane] + 0.137339 prot_P39524 [cytoplasm] => phosphatidylethanolamine (1-16:0, 2-18:1) [endoplasmic reticulum membrane]
   Genes: DRS2 [YAL026C]

1703. phosphatidylethanolamine (1-16:0, 2-18:1) transport, vacuolar membrane-ER membrane (reversible)
   phosphatidylethanolamine (1-16:0, 2-18:1) [endoplasmic reticulum membrane] => phosphatidylethanolamine (1-16:0, 2-18:1) [vacuolar membrane]

1704. phosphatidylethanolamine (1-16:0, 2-18:1) transport, vacuolar membrane-ER membrane
   phosphatidylethanolamine (1-16:0, 2-18:1) [vacuolar membrane] => phosphatidylethanolamine (1-16:0, 2-18:1) [endoplasmic reticulum membrane]

1705. phosphatidylethanolamine (1-16:0, 2-18:1) transport, ER membrane-cell envelope
   phosphatidylethanolamine (1-16:0, 2-18:1) [endoplasmic reticulum membrane] + 0.137339 prot_P39524 [cytoplasm] => phosphatidylethanolamine (1-16:0, 2-18:1) [cell envelope]
   Genes: DRS2 [YAL026C]

1706. PE phospholipase B (1-16:0, 2-18:1), cell envelope, EC 3.1.1.5
   H2O [cell envelope] + phosphatidylethanolamine (1-16:0, 2-18:1) [cell envelope] + 0.0197454 prot_Q03674 [cytoplasm] => H+ [cell envelope] + oleate [cell envelope] + 1-acylglycerophosphoethanolamine (16:0) [cell envelope]
   Genes: PLB2 [YMR006C]

1707. LPE phospholipase B (16:0), cell envelope, EC 3.1.1.5
   H2O [cell envelope] + 1-acylglycerophosphoethanolamine (16:0) [cell envelope] + 0.0197454 prot_Q03674 [cytoplasm] => H+ [cell envelope] + palmitate [cell envelope] + sn-glycero-3-phosphoethanolamine [cell envelope]
   Genes: PLB2 [YMR006C]

1708. palmitate transport, cell envelope-cytoplasm
   palmitate [cell envelope] => palmitate [cytoplasm]

1709. hexadecanoate (n-C16:0) transport (reversible)
   palmitate [cytoplasm] + 3.95724 prot_P38225 [cytoplasm] => palmitate [extracellular]
   Genes: FAT1 [YBR041W]

1710. hexadecanoate (n-C16:0) transport
   palmitate [extracellular] + 3.95724 prot_P38225 [cytoplasm] => palmitate [cytoplasm]
   Genes: FAT1 [YBR041W]

1711. palmitate transport, cytoplasm-ER membrane
   palmitate [cytoplasm] => palmitate [endoplasmic reticulum membrane]

1712. fatty-acid--CoA ligase (hexadecanoate), ER membrane, EC 6.2.1.3
   CoA [endoplasmic reticulum membrane] + ATP [endoplasmic reticulum membrane] + palmitate [endoplasmic reticulum membrane] + 745.843 prot_P30624 [cytoplasm] => palmitoyl-CoA [endoplasmic reticulum membrane] + AMP [endoplasmic reticulum membrane] + diphosphate [endoplasmic reticulum membrane]
   Genes: FAA1 [YOR317W]

1713. palmitoyl-CoA desaturase (n-C16:0CoA -> n-C16:1CoA), ER membrane, EC 1.14.19.1
   H+ [endoplasmic reticulum membrane] + palmitoyl-CoA [endoplasmic reticulum membrane] + oxygen [endoplasmic reticulum membrane] + NADH [endoplasmic reticulum membrane] + 32.4461 prot_P21147 [cytoplasm] => 2 H2O [endoplasmic reticulum membrane] + palmitoleoyl-CoA(4-) [endoplasmic reticulum membrane] + NAD [endoplasmic reticulum membrane]
   Genes: OLE1 [YGL055W]

1714. glycerol-3-phosphate acyltransferase (16:1), ER membrane, EC 2.3.1.15, 2.3.1.42
   2 H+ [endoplasmic reticulum membrane] + palmitoleoyl-CoA(4-) [endoplasmic reticulum membrane] + glycerol 3-phosphate [endoplasmic reticulum membrane] + 253.102 prot_P36148 [cytoplasm] => CoA [endoplasmic reticulum membrane] + 1-acyl-sn-glycerol 3-phosphate (16:1) [endoplasmic reticulum membrane]
   Genes: GPT2 [YKR067W]

1715. 1-acyl-sn-glycerol-3-phosphate acyltransferase (1-16:1, 2-18:1), ER membrane, EC 2.3.1.23, 2.3.1.51
   oleoyl-CoA [endoplasmic reticulum membrane] + 1-acyl-sn-glycerol 3-phosphate (16:1) [endoplasmic reticulum membrane] + 0.278905 prot_P33333 [cytoplasm] => CoA [endoplasmic reticulum membrane] + phosphatidate (1-16:1, 2-18:1) [endoplasmic reticulum membrane]
   Genes: SLC1 [YDL052C]

1716. phosphatidate (1-16:1, 2-18:1) transport, ER membrane-vacuolar membrane
   phosphatidate (1-16:1, 2-18:1) [endoplasmic reticulum membrane] => phosphatidate (1-16:1, 2-18:1) [vacuolar membrane]

1717. PA phosphatase (1-16:1, 2-18:1), vacuolar membrane, EC 3.1.3.4, 3.1.3.81
   H2O [vacuolar membrane] + phosphatidate (1-16:1, 2-18:1) [vacuolar membrane] + 0.0963013 prot_Q05521 [cytoplasm] => phosphate [vacuolar membrane] + diglyceride (1-16:1, 2-18:1) [vacuolar membrane] + 2 H+ [vacuolar membrane]
   Genes: DPP1 [YDR284C]

1718. phosphatidate (1-16:1, 2-18:1) transport, ER membrane-vacuolar membrane (reversible)
   phosphatidate (1-16:1, 2-18:1) [vacuolar membrane] => phosphatidate (1-16:1, 2-18:1) [endoplasmic reticulum membrane]

1719. phosphatidate (1-16:1, 2-18:1) transport, cell envelope-ER membrane (reversible)
   phosphatidate (1-16:1, 2-18:1) [endoplasmic reticulum membrane] => phosphatidate (1-16:1, 2-18:1) [cell envelope]

1720. phosphatidate (1-16:1, 2-18:1) transport, cell envelope-ER membrane
   phosphatidate (1-16:1, 2-18:1) [cell envelope] => phosphatidate (1-16:1, 2-18:1) [endoplasmic reticulum membrane]

1721. phosphatidate (1-16:1, 2-18:1) [endoplasmic reticulum membrane] SLIME rxn
   phosphatidate (1-16:1, 2-18:1) [endoplasmic reticulum membrane] => 0.672924 phosphatidate backbone [endoplasmic reticulum membrane] + 0.254413 C16:1 chain [cytoplasm] + 0.282467 C18:1 chain [cytoplasm]

1722. 1-acyl-sn-glycerol-3-phosphate acyltransferase (1-16:1, 2-18:1), ER membrane, EC 2.3.1.23, 2.3.1.51
   oleoyl-CoA [endoplasmic reticulum membrane] + 1-acyl-sn-glycerol 3-phosphate (16:1) [endoplasmic reticulum membrane] + 0.594469 prot_Q08548 [cytoplasm] => CoA [endoplasmic reticulum membrane] + phosphatidate (1-16:1, 2-18:1) [endoplasmic reticulum membrane]
   Genes: ALE1 [YOR175C]

1723. dihydroxyacetone phosphate acyltransferase (16:1), ER membrane, EC 2.3.1.15, 2.3.1.42
   2 H+ [endoplasmic reticulum membrane] + palmitoleoyl-CoA(4-) [endoplasmic reticulum membrane] + dihydroxyacetone phosphate [endoplasmic reticulum membrane] + 259.302 prot_P32784 [cytoplasm] => CoA [endoplasmic reticulum membrane] + acylglycerone phosphate (16:1) [endoplasmic reticulum membrane]
   Genes: SCT1 [YBL011W]

1724. acyl dhap reductase (16:1), ER membrane, EC 1.1.1.101
   H+ [endoplasmic reticulum membrane] + NADPH [endoplasmic reticulum membrane] + acylglycerone phosphate (16:1) [endoplasmic reticulum membrane] + 0.09115 prot_P40471 [cytoplasm] => NADP(+) [endoplasmic reticulum membrane] + 1-acyl-sn-glycerol 3-phosphate (16:1) [endoplasmic reticulum membrane]
   Genes: AYR1 [YIL124W]

1725. dihydroxyacetone phosphate acyltransferase (16:1), ER membrane, EC 2.3.1.15, 2.3.1.42
   2 H+ [endoplasmic reticulum membrane] + palmitoleoyl-CoA(4-) [endoplasmic reticulum membrane] + dihydroxyacetone phosphate [endoplasmic reticulum membrane] + 253.102 prot_P36148 [cytoplasm] => CoA [endoplasmic reticulum membrane] + acylglycerone phosphate (16:1) [endoplasmic reticulum membrane]
   Genes: GPT2 [YKR067W]

1726. 1-acyl-sn-glycerol-3-phosphate acyltransferase (1-16:0, 2-16:1), ER membrane, EC 2.3.1.23, 2.3.1.51
   palmitoleoyl-CoA(4-) [endoplasmic reticulum membrane] + 1-acyl-sn-glycerol 3-phosphate (16:0) [endoplasmic reticulum membrane] + 0.594469 prot_Q08548 [cytoplasm] => CoA [endoplasmic reticulum membrane] + phosphatidate (1-16:0, 2-16:1) [endoplasmic reticulum membrane]
   Genes: ALE1 [YOR175C]

1727. palmitoleoyl-CoA transport, cytoplasm-ER membrane (reversible)
   palmitoleoyl-CoA(4-) [endoplasmic reticulum membrane] => palmitoleoyl-CoA(4-) [cytoplasm]

1728. palmitoleoyl-CoA transport, cytoplasm-ER membrane
   palmitoleoyl-CoA(4-) [cytoplasm] => palmitoleoyl-CoA(4-) [endoplasmic reticulum membrane]

1729. palmitoleoyl-CoA transport, cytoplasm-lipid particle
   palmitoleoyl-CoA(4-) [cytoplasm] => palmitoleoyl-CoA(4-) [lipid particle]

1730. glycerol-3-phosphate acyltransferase (16:1), lipid particle, EC 2.3.1.15, 2.3.1.42
   glycerol 3-phosphate [lipid particle] + 2 H+ [endoplasmic reticulum membrane] + palmitoleoyl-CoA(4-) [lipid particle] + 253.102 prot_P36148 [cytoplasm] => CoA [lipid particle] + 1-acyl-sn-glycerol 3-phosphate (16:1) [lipid particle]
   Genes: GPT2 [YKR067W]

1731. 1-acyl-sn-glycerol-3-phosphate acyltransferase (1-16:1, 2-18:1), lipid particle, EC 2.3.1.51, 3.1.1.3
   oleoyl-CoA [lipid particle] + 1-acyl-sn-glycerol 3-phosphate (16:1) [lipid particle] + 0.765289 prot_P33333 [cytoplasm] => CoA [lipid particle] + phosphatidate (1-16:1, 2-18:1) [lipid particle]
   Genes: SLC1 [YDL052C]

1732. 1-acyl-sn-glycerol-3-phosphate acyltransferase (1-16:1, 2-18:1), lipid particle, EC 2.3.1.51, 3.1.1.3
   oleoyl-CoA [lipid particle] + 1-acyl-sn-glycerol 3-phosphate (16:1) [lipid particle] + 2.31972 prot_P36165 [cytoplasm] => CoA [lipid particle] + phosphatidate (1-16:1, 2-18:1) [lipid particle]
   Genes: TGL4 [YKR089C]

1733. 1-acyl-sn-glycerol-3-phosphate acyltransferase (1-16:1, 2-18:1), lipid particle, EC 2.3.1.51, 3.1.1.3
   oleoyl-CoA [lipid particle] + 1-acyl-sn-glycerol 3-phosphate (16:1) [lipid particle] + 1.91319 prot_Q12043 [cytoplasm] => CoA [lipid particle] + phosphatidate (1-16:1, 2-18:1) [lipid particle]
   Genes: TGL5 [YOR081C]

1734. dihydroxyacetone phosphate acyltransferase (16:1), lipid particle, EC 2.3.1.15, 2.3.1.42
   dihydroxyacetone phosphate [lipid particle] + 2 H+ [lipid particle] + palmitoleoyl-CoA(4-) [lipid particle] + 253.102 prot_P36148 [cytoplasm] => CoA [lipid particle] + acylglycerone phosphate (16:1) [lipid particle]
   Genes: GPT2 [YKR067W]

1735. acyl dhap reductase (16:1), lipid particle, EC 1.1.1.101
   H+ [lipid particle] + acylglycerone phosphate (16:1) [lipid particle] + NADPH [lipid particle] + 0.09115 prot_P40471 [cytoplasm] => 1-acyl-sn-glycerol 3-phosphate (16:1) [lipid particle] + NADP(+) [lipid particle]
   Genes: AYR1 [YIL124W]

1736. palmitoleoyl-CoA transport, cytoplasm-lipid particle (reversible)
   palmitoleoyl-CoA(4-) [lipid particle] => palmitoleoyl-CoA(4-) [cytoplasm]

1737. palmitoleoyl-CoA transport, cytoplasm-mitochondrial membrane
   palmitoleoyl-CoA(4-) [cytoplasm] => palmitoleoyl-CoA(4-) [mitochondrial membrane]

1738. palmitoleoyl-CoA transport, cytoplasm-mitochondrial membrane (reversible)
   palmitoleoyl-CoA(4-) [mitochondrial membrane] => palmitoleoyl-CoA(4-) [cytoplasm]

1739. fatty-acid--CoA ligase (hexadecanoate), ER membrane (reversible), EC 6.2.1.3
   palmitoyl-CoA [endoplasmic reticulum membrane] + AMP [endoplasmic reticulum membrane] + diphosphate [endoplasmic reticulum membrane] + 61.2501 prot_P47912 [cytoplasm] => CoA [endoplasmic reticulum membrane] + ATP [endoplasmic reticulum membrane] + palmitate [endoplasmic reticulum membrane]
   Genes: FAA4 [YMR246W]

1740. palmitate transport, cytoplasm-ER membrane (reversible)
   palmitate [endoplasmic reticulum membrane] => palmitate [cytoplasm]

1741. hexadecanoate (n-C16:0) transport, cytoplasm-lipid particle
   palmitate [cytoplasm] => palmitate [lipid particle]

1742. palmitate transport, cell envelope-cytoplasm (reversible)
   palmitate [cytoplasm] => palmitate [cell envelope]

1743. palmitate transport, mitochondrial membrane-cytoplasm (reversible)
   palmitate [cytoplasm] => palmitate [mitochondrial membrane]

1744. palmitate transport, mitochondrial membrane-cytoplasm
   palmitate [mitochondrial membrane] => palmitate [cytoplasm]

1745. fatty-acid--CoA ligase (hexadecanoate), ER membrane (reversible), EC 6.2.1.3
   palmitoyl-CoA [endoplasmic reticulum membrane] + AMP [endoplasmic reticulum membrane] + diphosphate [endoplasmic reticulum membrane] + 61.7249 prot_P30624 [cytoplasm] => CoA [endoplasmic reticulum membrane] + ATP [endoplasmic reticulum membrane] + palmitate [endoplasmic reticulum membrane]
   Genes: FAA1 [YOR317W]

1746. glycerol-3-phosphate acyltransferase (16:0), ER membrane, EC 2.3.1.15, 2.3.1.42
   2 H+ [endoplasmic reticulum membrane] + palmitoyl-CoA [endoplasmic reticulum membrane] + glycerol 3-phosphate [endoplasmic reticulum membrane] + 259.302 prot_P32784 [cytoplasm] => CoA [endoplasmic reticulum membrane] + 1-acyl-sn-glycerol 3-phosphate (16:0) [endoplasmic reticulum membrane]
   Genes: SCT1 [YBL011W]

1747. 1-acyl-sn-glycerol-3-phosphate acyltransferase (1-16:0, 2-18:1), ER membrane, EC 2.3.1.23, 2.3.1.51
   oleoyl-CoA [endoplasmic reticulum membrane] + 1-acyl-sn-glycerol 3-phosphate (16:0) [endoplasmic reticulum membrane] + 0.278905 prot_P33333 [cytoplasm] => CoA [endoplasmic reticulum membrane] + phosphatidate (1-16:0, 2-18:1) [endoplasmic reticulum membrane]
   Genes: SLC1 [YDL052C]

1748. 1-acyl-sn-glycerol-3-phosphate acyltransferase (1-16:0, 2-18:1), ER membrane, EC 2.3.1.23, 2.3.1.51
   oleoyl-CoA [endoplasmic reticulum membrane] + 1-acyl-sn-glycerol 3-phosphate (16:0) [endoplasmic reticulum membrane] + 0.594469 prot_Q08548 [cytoplasm] => CoA [endoplasmic reticulum membrane] + phosphatidate (1-16:0, 2-18:1) [endoplasmic reticulum membrane]
   Genes: ALE1 [YOR175C]

1749. glycerol-3-phosphate acyltransferase (16:0), ER membrane, EC 2.3.1.15, 2.3.1.42
   2 H+ [endoplasmic reticulum membrane] + palmitoyl-CoA [endoplasmic reticulum membrane] + glycerol 3-phosphate [endoplasmic reticulum membrane] + 253.102 prot_P36148 [cytoplasm] => CoA [endoplasmic reticulum membrane] + 1-acyl-sn-glycerol 3-phosphate (16:0) [endoplasmic reticulum membrane]
   Genes: GPT2 [YKR067W]

1750. dihydroxyacetone phosphate acyltransferase (16:0), ER membrane, EC 2.3.1.15, 2.3.1.42
   2 H+ [endoplasmic reticulum membrane] + palmitoyl-CoA [endoplasmic reticulum membrane] + dihydroxyacetone phosphate [endoplasmic reticulum membrane] + 259.302 prot_P32784 [cytoplasm] => CoA [endoplasmic reticulum membrane] + acylglycerone phosphate (16:0) [endoplasmic reticulum membrane]
   Genes: SCT1 [YBL011W]

1751. acyl dhap reductase (16:0), ER membrane, EC 1.1.1.101
   H+ [endoplasmic reticulum membrane] + NADPH [endoplasmic reticulum membrane] + acylglycerone phosphate (16:0) [endoplasmic reticulum membrane] + 0.09115 prot_P40471 [cytoplasm] => NADP(+) [endoplasmic reticulum membrane] + 1-acyl-sn-glycerol 3-phosphate (16:0) [endoplasmic reticulum membrane]
   Genes: AYR1 [YIL124W]

1752. dihydroxyacetone phosphate acyltransferase (16:0), ER membrane, EC 2.3.1.15, 2.3.1.42
   2 H+ [endoplasmic reticulum membrane] + palmitoyl-CoA [endoplasmic reticulum membrane] + dihydroxyacetone phosphate [endoplasmic reticulum membrane] + 253.102 prot_P36148 [cytoplasm] => CoA [endoplasmic reticulum membrane] + acylglycerone phosphate (16:0) [endoplasmic reticulum membrane]
   Genes: GPT2 [YKR067W]

1753. palmitoyl-CoA transport, cytoplasm-ER membrane (reversible)
   palmitoyl-CoA [endoplasmic reticulum membrane] => palmitoyl-CoA [cytoplasm]

1754. palmitoyl-CoA transport
   palmitoyl-CoA [cytoplasm] => palmitoyl-CoA [endoplasmic reticulum]

1755. acylation of GPI inositol at 2 position, GPI-anchor assembly, step 3, EC 2.3.-.-
   6-(alpha-D-glucosaminyl)-1-phosphatidyl-1D-myo-inositol [endoplasmic reticulum] + palmitoyl-CoA [endoplasmic reticulum] + 1.57206 prot_P47026 [cytoplasm] => 6-(alpha-D-glucosaminyl)-O-acyl-1-phosphatidyl-1D-myo-inositol [endoplasmic reticulum] + CoA [endoplasmic reticulum]
   Genes: GWT1 [YJL091C]

1756. acylation of GPI inositol at 2 position, GPI-anchor assembly, step 3 (reversible), EC 2.3.-.-
   6-(alpha-D-glucosaminyl)-O-acyl-1-phosphatidyl-1D-myo-inositol [endoplasmic reticulum] + CoA [endoplasmic reticulum] + 1.57336 prot_P47026 [cytoplasm] => 6-(alpha-D-glucosaminyl)-1-phosphatidyl-1D-myo-inositol [endoplasmic reticulum] + palmitoyl-CoA [endoplasmic reticulum]
   Genes: GWT1 [YJL091C]

1757. GPI-anchor assembly, step 2 (reversible), EC 3.5.1.89
   6-(alpha-D-glucosaminyl)-1-phosphatidyl-1D-myo-inositol [endoplasmic reticulum] + acetate [endoplasmic reticulum] + H+ [endoplasmic reticulum] + 0.722848 prot_P23797 [cytoplasm] => 6-(N-acetyl-alpha-D-glucosaminyl)-1-phosphatidyl-1D-myo-inositol [endoplasmic reticulum] + H2O [endoplasmic reticulum]
   Genes: GPI12 [YMR281W]

1758. GPI-anchor assembly, step 2, EC 3.5.1.89
   6-(N-acetyl-alpha-D-glucosaminyl)-1-phosphatidyl-1D-myo-inositol [endoplasmic reticulum] + H2O [endoplasmic reticulum] + 4.98762 prot_P23797 [cytoplasm] => 6-(alpha-D-glucosaminyl)-1-phosphatidyl-1D-myo-inositol [endoplasmic reticulum] + acetate [endoplasmic reticulum] + H+ [endoplasmic reticulum]
   Genes: GPI12 [YMR281W]

1759. acetate transport (reversible)
   acetate [endoplasmic reticulum] => acetate [cytoplasm]

1760. acetate transport
   acetate [cytoplasm] + 0.693902 prot_P25613 [cytoplasm] => acetate [extracellular]
   Genes: ADY2 [YCR010C]

1761. acetate transport (reversible)
   acetate [extracellular] + 0.693902 prot_P25613 [cytoplasm] => acetate [cytoplasm]
   Genes: ADY2 [YCR010C]

1762. acetate transport
   acetate [cytoplasm] => acetate [nucleus]

1763. acetyl-CoA synthetase nuclear, EC 6.2.1.1
   acetate [nucleus] + ATP [nucleus] + CoA [nucleus] + 0.336058 prot_P52910 [cytoplasm] => acetyl-CoA [nucleus] + AMP [nucleus] + diphosphate [nucleus]
   Genes: ACS2 [YLR153C]

1764. homocitrate synthase, EC 2.3.3.14
   2-oxoglutarate [nucleus] + acetyl-CoA [nucleus] + H2O [nucleus] + 21.8774 prot_Q12122 [cytoplasm] => CoA [nucleus] + H+ [nucleus] + homocitrate [nucleus]
   Genes: LYS21 [YDL131W]

1765. homocitrate synthase, EC 2.3.3.14
   2-oxoglutarate [nucleus] + acetyl-CoA [nucleus] + H2O [nucleus] + 21.2043 prot_P48570 [cytoplasm] => CoA [nucleus] + H+ [nucleus] + homocitrate [nucleus]
   Genes: LYS20 [YDL182W]

1766. acetyl-CoA transport (reversible)
   acetyl-CoA [nucleus] => acetyl-CoA [cytoplasm]

1767. acetyl-CoA transport
   acetyl-CoA [cytoplasm] => acetyl-CoA [nucleus]

1768. acetate transport (reversible)
   acetate [nucleus] => acetate [cytoplasm]

1769. acetate transport
   acetate [cytoplasm] => acetate [endoplasmic reticulum]

1770. palmitoyl-CoA transport (reversible)
   palmitoyl-CoA [endoplasmic reticulum] => palmitoyl-CoA [cytoplasm]

1771. palmitoyl-CoA transport, cytoplasm-ER membrane
   palmitoyl-CoA [cytoplasm] => palmitoyl-CoA [endoplasmic reticulum membrane]

1772. palmitoyl-CoA transport, cytoplasm-lipid particle
   palmitoyl-CoA [cytoplasm] => palmitoyl-CoA [lipid particle]

1773. glycerol-3-phosphate acyltransferase (16:0), lipid particle, EC 2.3.1.15, 2.3.1.42
   glycerol 3-phosphate [lipid particle] + 2 H+ [endoplasmic reticulum membrane] + palmitoyl-CoA [lipid particle] + 253.102 prot_P36148 [cytoplasm] => CoA [lipid particle] + 1-acyl-sn-glycerol 3-phosphate (16:0) [lipid particle]
   Genes: GPT2 [YKR067W]

1774. 1-acyl-sn-glycerol-3-phosphate acyltransferase (1-16:0, 2-18:1), lipid particle, EC 2.3.1.51, 3.1.1.3
   oleoyl-CoA [lipid particle] + 1-acyl-sn-glycerol 3-phosphate (16:0) [lipid particle] + 0.765289 prot_P33333 [cytoplasm] => CoA [lipid particle] + phosphatidate (1-16:0, 2-18:1) [lipid particle]
   Genes: SLC1 [YDL052C]

1775. 1-acyl-sn-glycerol-3-phosphate acyltransferase (1-16:0, 2-18:1), lipid particle, EC 2.3.1.51, 3.1.1.3
   oleoyl-CoA [lipid particle] + 1-acyl-sn-glycerol 3-phosphate (16:0) [lipid particle] + 2.31972 prot_P36165 [cytoplasm] => CoA [lipid particle] + phosphatidate (1-16:0, 2-18:1) [lipid particle]
   Genes: TGL4 [YKR089C]

1776. 1-acyl-sn-glycerol-3-phosphate acyltransferase (1-16:0, 2-18:1), lipid particle, EC 2.3.1.51, 3.1.1.3
   oleoyl-CoA [lipid particle] + 1-acyl-sn-glycerol 3-phosphate (16:0) [lipid particle] + 1.91319 prot_Q12043 [cytoplasm] => CoA [lipid particle] + phosphatidate (1-16:0, 2-18:1) [lipid particle]
   Genes: TGL5 [YOR081C]

1777. dihydroxyacetone phosphate acyltransferase (16:0), lipid particle, EC 2.3.1.15, 2.3.1.42
   dihydroxyacetone phosphate [lipid particle] + 2 H+ [lipid particle] + palmitoyl-CoA [lipid particle] + 253.102 prot_P36148 [cytoplasm] => CoA [lipid particle] + acylglycerone phosphate (16:0) [lipid particle]
   Genes: GPT2 [YKR067W]

1778. acyl dhap reductase (16:0), lipid particle, EC 1.1.1.101
   H+ [lipid particle] + acylglycerone phosphate (16:0) [lipid particle] + NADPH [lipid particle] + 0.09115 prot_P40471 [cytoplasm] => 1-acyl-sn-glycerol 3-phosphate (16:0) [lipid particle] + NADP(+) [lipid particle]
   Genes: AYR1 [YIL124W]

1779. palmitoyl-CoA transport, cytoplasm-lipid particle (reversible)
   palmitoyl-CoA [lipid particle] => palmitoyl-CoA [cytoplasm]

1780. GPI-anchor assembly, step 5, EC 2.4.1.-
   6-(alpha-D-glucosaminyl)-O-acyl-1-phosphatidyl-1D-myo-inositol [endoplasmic reticulum] + dolichyl D-mannosyl phosphate [endoplasmic reticulum] + 3.4093 prot_P25580 [cytoplasm] + 3.35545 prot_P47088 [cytoplasm] => 6-O-[alpha-D-mannosyl-(1->4)-alpha-D-glucosaminyl]-O-acyl-1-phosphatidyl-1D-myo-inositol [endoplasmic reticulum] + dolichyl phosphate [endoplasmic reticulum]
   Genes: PBN1 [YCL052C] and GPI14 [YJR013W]

1781. GPI-anchor assembly, step 5 (reversible), EC 2.4.1.-
   6-O-[alpha-D-mannosyl-(1->4)-alpha-D-glucosaminyl]-O-acyl-1-phosphatidyl-1D-myo-inositol [endoplasmic reticulum] + dolichyl phosphate [endoplasmic reticulum] + 4.0607 prot_P25580 [cytoplasm] + 3.99655 prot_P47088 [cytoplasm] => 6-(alpha-D-glucosaminyl)-O-acyl-1-phosphatidyl-1D-myo-inositol [endoplasmic reticulum] + dolichyl D-mannosyl phosphate [endoplasmic reticulum]
   Genes: PBN1 [YCL052C] and GPI14 [YJR013W]

1782. dolichyl-phosphate-mannose--protein mannosyltransferase, EC 2.4.1.109
   dolichyl D-mannosyl phosphate [endoplasmic reticulum] + 4496.38 prot_P31382 [cytoplasm] + 4796.84 prot_P33775 [cytoplasm] => dolichyl phosphate [endoplasmic reticulum] + mannan [endoplasmic reticulum]
   Genes: PMT2 [YAL023C] and PMT1 [YDL095W]

1783. GPI-anchor assembly, step 7 (reversible), EC 2.4.1.-
   6-O-{alpha-D-mannosyl-(1->6)-2-O-[(2-aminoethyl)phosphoryl]-alpha-D-mannosyl-(1->4)-alpha-D-glucosaminyl}-O-acyl-1-phosphatidyl-1D-myo-inositol [endoplasmic reticulum] + dolichyl phosphate [endoplasmic reticulum] + 3.82192 prot_P38211 [cytoplasm] => 6-O-{2-O-[(2-aminoethyl)phosphoryl]-alpha-D-mannosyl-(1->4)-alpha-D-glucosaminyl}-O-acyl-1-phosphatidyl-1D-myo-inositol [endoplasmic reticulum] + dolichyl D-mannosyl phosphate [endoplasmic reticulum]
   Genes: GPI18 [YBR004C]

1784. GPI-anchor assembly, step 6 (reversible), EC 2.-.-.-
   6-O-{2-O-[(2-aminoethyl)phosphoryl]-alpha-D-mannosyl-(1->4)-alpha-D-glucosaminyl}-O-acyl-1-phosphatidyl-1D-myo-inositol [endoplasmic reticulum] + 3.12332e-05 prot_P36051 [cytoplasm] => 6-O-[alpha-D-mannosyl-(1->4)-alpha-D-glucosaminyl]-O-acyl-1-phosphatidyl-1D-myo-inositol [endoplasmic reticulum] + phosphatidylethanolamine backbone [endoplasmic reticulum]
   Genes: MCD4 [YKL165C]

1785. GPI-anchor assembly, step 6, EC 2.-.-.-
   6-O-[alpha-D-mannosyl-(1->4)-alpha-D-glucosaminyl]-O-acyl-1-phosphatidyl-1D-myo-inositol [endoplasmic reticulum] + phosphatidylethanolamine backbone [endoplasmic reticulum] + 0.711704 prot_P36051 [cytoplasm] => 6-O-{2-O-[(2-aminoethyl)phosphoryl]-alpha-D-mannosyl-(1->4)-alpha-D-glucosaminyl}-O-acyl-1-phosphatidyl-1D-myo-inositol [endoplasmic reticulum]
   Genes: MCD4 [YKL165C]

1786. GPI-anchor assembly, step 7, EC 2.4.1.-
   6-O-{2-O-[(2-aminoethyl)phosphoryl]-alpha-D-mannosyl-(1->4)-alpha-D-glucosaminyl}-O-acyl-1-phosphatidyl-1D-myo-inositol [endoplasmic reticulum] + dolichyl D-mannosyl phosphate [endoplasmic reticulum] + 3.19022 prot_P38211 [cytoplasm] => 6-O-{alpha-D-mannosyl-(1->6)-2-O-[(2-aminoethyl)phosphoryl]-alpha-D-mannosyl-(1->4)-alpha-D-glucosaminyl}-O-acyl-1-phosphatidyl-1D-myo-inositol [endoplasmic reticulum] + dolichyl phosphate [endoplasmic reticulum]
   Genes: GPI18 [YBR004C]

1787. GPI-anchor assembly, step 8, EC 2.4.1.-
   6-O-{alpha-D-mannosyl-(1->6)-2-O-[(2-aminoethyl)phosphoryl]-alpha-D-mannosyl-(1->4)-alpha-D-glucosaminyl}-O-acyl-1-phosphatidyl-1D-myo-inositol [endoplasmic reticulum] + dolichyl D-mannosyl phosphate [endoplasmic reticulum] + 2.33819 prot_P30777 [cytoplasm] => 6-O-{alpha-D-mannosyl-(1->2)-alpha-D-mannosyl-(1->6)-2-O-[(2-aminoethyl)phosphoryl]-alpha-D-mannosyl-(1->4)-alpha-D-glucosaminyl}-O-acyl-1-phosphatidyl-1D-myo-inositol [endoplasmic reticulum]
   Genes: GPI10 [YGL142C]

1788. GPI-anchor assembly, step 8 (reversible), EC 2.4.1.-
   6-O-{alpha-D-mannosyl-(1->2)-alpha-D-mannosyl-(1->6)-2-O-[(2-aminoethyl)phosphoryl]-alpha-D-mannosyl-(1->4)-alpha-D-glucosaminyl}-O-acyl-1-phosphatidyl-1D-myo-inositol [endoplasmic reticulum] + 0.284305 prot_P30777 [cytoplasm] => 6-O-{alpha-D-mannosyl-(1->6)-2-O-[(2-aminoethyl)phosphoryl]-alpha-D-mannosyl-(1->4)-alpha-D-glucosaminyl}-O-acyl-1-phosphatidyl-1D-myo-inositol [endoplasmic reticulum] + dolichyl D-mannosyl phosphate [endoplasmic reticulum]
   Genes: GPI10 [YGL142C]

1789. dolichyl-phosphate-mannose--protein mannosyltransferase, EC 2.4.1.109
   dolichyl D-mannosyl phosphate [endoplasmic reticulum] + 0.332142 prot_P52867 [cytoplasm] => dolichyl phosphate [endoplasmic reticulum] + mannan [endoplasmic reticulum]
   Genes: PMT5 [YDL093W]

1790. dolichol phosphate transport (reversible)
   dolichyl phosphate [endoplasmic reticulum] => dolichyl phosphate [cytoplasm]

1791. dolichyl-phosphate D-mannosyltransferase, EC 2.4.1.83
   dolichyl phosphate [cytoplasm] + GDP-alpha-D-mannose [cytoplasm] + 0.118955 prot_P14020 [cytoplasm] => dolichyl D-mannosyl phosphate [endoplasmic reticulum] + GDP [cytoplasm] + H+ [cytoplasm]
   Genes: DPM1 [YPR183W]

1792. dolichyl-phosphate-mannose--protein mannosyltransferase, EC 2.4.1.109
   dolichyl D-mannosyl phosphate [endoplasmic reticulum] + 9106.21 prot_P46971 [cytoplasm] => dolichyl phosphate [endoplasmic reticulum] + mannan [endoplasmic reticulum]
   Genes: PMT4 [YJR143C]

1793. UDP-N-acetyl-D-glucosamine:dolichyl-phosphate N-acetyl-D-glucosamine phosphotransferase, EC 2.7.8.15
   dolichyl phosphate [endoplasmic reticulum] + UDP-N-acetyl-alpha-D-glucosamine [endoplasmic reticulum] + 7.94323 prot_P07286 [cytoplasm] => N-Acetyl-D-glucosaminyldiphosphodolichol [endoplasmic reticulum] + UMP [endoplasmic reticulum]
   Genes: ALG7 [YBR243C]

1794. UDP-N-acetylglucosamine transferase subunit ALG14 (Asparagine-linked glycosylation protein 14), EC 2.4.1.141
   UDP-N-acetyl-alpha-D-glucosamine [endoplasmic reticulum] + N-Acetyl-D-glucosaminyldiphosphodolichol [endoplasmic reticulum] + 2.39412 prot_P38242 [cytoplasm] + 2.00678 prot_P53178 [cytoplasm] => H+ [endoplasmic reticulum] + UDP [endoplasmic reticulum] + N,N'-Chitobiosyldiphosphodolichol [endoplasmic reticulum]
   Genes: ALG14 [YBR070C] and ALG13 [YGL047W]

1795. UDP-N-acetylglucosamine transferase subunit ALG14 (Asparagine-linked glycosylation protein 14) (reversible), EC 2.4.1.141
   H+ [endoplasmic reticulum] + UDP [endoplasmic reticulum] + N,N'-Chitobiosyldiphosphodolichol [endoplasmic reticulum] + 2.79728 prot_P38242 [cytoplasm] + 2.34471 prot_P53178 [cytoplasm] => UDP-N-acetyl-alpha-D-glucosamine [endoplasmic reticulum] + N-Acetyl-D-glucosaminyldiphosphodolichol [endoplasmic reticulum]
   Genes: ALG14 [YBR070C] and ALG13 [YGL047W]

1796. UDP-N-acetylglucosamine transporter YEA4
   UDP-N-acetyl-alpha-D-glucosamine [endoplasmic reticulum] + 0.886766 prot_P40004 [cytoplasm] => UDP-N-acetyl-alpha-D-glucosamine [Golgi]
   Genes: YEA4 [YEL004W]

1797. UDP-N-acetylglucosamine transporter YEA4 (reversible)
   UDP-N-acetyl-alpha-D-glucosamine [Golgi] + 0.886766 prot_P40004 [cytoplasm] => UDP-N-acetyl-alpha-D-glucosamine [endoplasmic reticulum]
   Genes: YEA4 [YEL004W]

1798. UDP-N-acetyl-alpha-D-glucosamine transport (reversible)
   UDP-N-acetyl-alpha-D-glucosamine [Golgi] => UDP-N-acetyl-alpha-D-glucosamine [cytoplasm]

1799. UDP-N-acetyl-alpha-D-glucosamine transport
   UDP-N-acetyl-alpha-D-glucosamine [cytoplasm] => UDP-N-acetyl-alpha-D-glucosamine [Golgi]

1800. UDP-N-acetyl-D-glucosamine:dolichyl-phosphate N-acetyl-D-glucosamine phosphotransferase (reversible), EC 2.7.8.15
   N-Acetyl-D-glucosaminyldiphosphodolichol [endoplasmic reticulum] + UMP [endoplasmic reticulum] + 8.92809 prot_P07286 [cytoplasm] => dolichyl phosphate [endoplasmic reticulum] + UDP-N-acetyl-alpha-D-glucosamine [endoplasmic reticulum]
   Genes: ALG7 [YBR243C]

1801. Dolichyl-diphosphate phosphohydrolase (reversible), EC 3.6.1.43
   dolichyl phosphate [endoplasmic reticulum] + phosphate [endoplasmic reticulum] + 2.45864 prot_P53223 [cytoplasm] => H+ [endoplasmic reticulum] + H2O [endoplasmic reticulum] + Dolichyl diphosphate [endoplasmic reticulum]
   Genes: CAX4 [YGR036C]

1802. Dolichyl-diphosphate phosphohydrolase, EC 3.6.1.43
   H+ [endoplasmic reticulum] + H2O [endoplasmic reticulum] + Dolichyl diphosphate [endoplasmic reticulum] + 2.36568 prot_P53223 [cytoplasm] => dolichyl phosphate [endoplasmic reticulum] + phosphate [endoplasmic reticulum]
   Genes: CAX4 [YGR036C]

1803. dolichyl beta-D-glucosyl phosphate:D-Glc-alpha-(1->3)-D-Glc-alpha-(1->3)-D-Man-alpha-(1->2)-D-Man-alpha-(1->2)-D-Man-alpha-(1->3)-[D-Man-alpha-(1->2)-D-Man-alpha-(1->3)-[D-Man-alpha-(1->2)-D-Man-alpha-(1->6)]-D-Man-alpha-(1->6)]-D-Man-beta-(1->4)-D-GlcNAc-beta-(1->4)-D-GlcNAc-diphosphodolichol alpha-1,2-glucosyltransferase (reversible), EC 2.4.1.256
   dolichyl phosphate [endoplasmic reticulum] + G00008 [endoplasmic reticulum] + 5.9058 prot_P50076 [cytoplasm] => H+ [endoplasmic reticulum] + Dolichyl beta-D-glucosyl phosphate [endoplasmic reticulum] + G10599 [endoplasmic reticulum]
   Genes: DIE2 [YGR227W]

1804. dolichyl beta-D-glucosyl phosphate:D-Glc-alpha-(1->3)-D-Glc-alpha-(1->3)-D-Man-alpha-(1->2)-D-Man-alpha-(1->2)-D-Man-alpha-(1->3)-[D-Man-alpha-(1->2)-D-Man-alpha-(1->3)-[D-Man-alpha-(1->2)-D-Man-alpha-(1->6)]-D-Man-alpha-(1->6)]-D-Man-beta-(1->4)-D-GlcNAc-beta-(1->4)-D-GlcNAc-diphosphodolichol alpha-1,2-glucosyltransferase, EC 2.4.1.256
   H+ [endoplasmic reticulum] + Dolichyl beta-D-glucosyl phosphate [endoplasmic reticulum] + G10599 [endoplasmic reticulum] + 2.81361 prot_P50076 [cytoplasm] => dolichyl phosphate [endoplasmic reticulum] + G00008 [endoplasmic reticulum]
   Genes: DIE2 [YGR227W]

1805. Alpha-1,2-mannosyltransferase ALG9 (EC 2.4.1.259) (EC 2.4.1.261) (Asparagine-linked glycosylation protein 9) (Dol-P-Man:Man(6)GlcNAc(2)-PP-Dol alpha-1,2-mannosyltransferase) (Dol-P-Man:Man(8)GlcNAc(2)-PP-Dol alpha-1,2-mannosyltransferase) (reversible)
   dolichyl phosphate [endoplasmic reticulum] + G10596 [endoplasmic reticulum] + 5.45224 prot_P53868 [cytoplasm] => dolichyl D-mannosyl phosphate [endoplasmic reticulum] + G10595 [endoplasmic reticulum]
   Genes: ALG9 [YNL219C]

1806. dolichyl-phosphate-mannose--protein mannosyltransferase, EC 2.4.1.109
   dolichyl D-mannosyl phosphate [endoplasmic reticulum] + 4468.06 prot_P47190 [cytoplasm] => dolichyl phosphate [endoplasmic reticulum] + mannan [endoplasmic reticulum]
   Genes: PMT3 [YOR321W]

1807. Alpha-1,2-mannosyltransferase ALG9 (EC 2.4.1.259) (EC 2.4.1.261) (Asparagine-linked glycosylation protein 9) (Dol-P-Man:Man(6)GlcNAc(2)-PP-Dol alpha-1,2-mannosyltransferase) (Dol-P-Man:Man(8)GlcNAc(2)-PP-Dol alpha-1,2-mannosyltransferase) (reversible)
   dolichyl phosphate [endoplasmic reticulum] + G00007 [endoplasmic reticulum] + 6.82495 prot_P53868 [cytoplasm] => dolichyl D-mannosyl phosphate [endoplasmic reticulum] + G10597 [endoplasmic reticulum]
   Genes: ALG9 [YNL219C]

1808. Alpha-1,2-mannosyltransferase ALG9 (EC 2.4.1.259) (EC 2.4.1.261) (Asparagine-linked glycosylation protein 9) (Dol-P-Man:Man(6)GlcNAc(2)-PP-Dol alpha-1,2-mannosyltransferase) (Dol-P-Man:Man(8)GlcNAc(2)-PP-Dol alpha-1,2-mannosyltransferase)
   dolichyl D-mannosyl phosphate [endoplasmic reticulum] + G10595 [endoplasmic reticulum] + 2.96555 prot_P53868 [cytoplasm] => dolichyl phosphate [endoplasmic reticulum] + G10596 [endoplasmic reticulum]
   Genes: ALG9 [YNL219C]

1809. Dol-P-Man:Man(7)GlcNAc(2)-PP-Dol alpha-1,6-mannosyltransferase (EC 2.4.1.260) (Asparagine-linked glycosylation protein 12) (Dolichyl-P-Man:Man(7)GlcNAc(2)-PP-dolichyl-alpha-1,6-mannosyltransferase) (Extracellular mutant protein 39) (Mannosyltransferase ALG12) (reversible)
   dolichyl phosphate [endoplasmic reticulum] + G10597 [endoplasmic reticulum] + 1.29441 prot_P53730 [cytoplasm] => dolichyl D-mannosyl phosphate [endoplasmic reticulum] + G10596 [endoplasmic reticulum]
   Genes: ALG12 [YNR030W]

1810. Alpha-1,2-mannosyltransferase ALG9 (EC 2.4.1.259) (EC 2.4.1.261) (Asparagine-linked glycosylation protein 9) (Dol-P-Man:Man(6)GlcNAc(2)-PP-Dol alpha-1,2-mannosyltransferase) (Dol-P-Man:Man(8)GlcNAc(2)-PP-Dol alpha-1,2-mannosyltransferase)
   dolichyl D-mannosyl phosphate [endoplasmic reticulum] + G10597 [endoplasmic reticulum] + 1.57459 prot_P53868 [cytoplasm] => dolichyl phosphate [endoplasmic reticulum] + G00007 [endoplasmic reticulum]
   Genes: ALG9 [YNL219C]

1811. dolichyl beta-D-glucosyl phosphate:D-Man-alpha-(1->2)-D-Man-alpha-(1->2)-D-Man-alpha-(1->3)-[D-Man-alpha-(1->2)-D-Man-alpha-(1->3)-[D-Man-alpha-(1->2)-D-Man-alpha-(1->6)]-D-Man-alpha-(1->6)]-D-Man-beta-(1->4)-D-GlcNAc-beta-(1->4)-D-GlcNAc-diphosphodolichol alpha-1,3-glucosyltransferase (reversible), EC 2.4.1.267
   dolichyl phosphate [endoplasmic reticulum] + G10598 [endoplasmic reticulum] + 4.76101 prot_Q12001 [cytoplasm] => H+ [endoplasmic reticulum] + Dolichyl beta-D-glucosyl phosphate [endoplasmic reticulum] + G00007 [endoplasmic reticulum]
   Genes: ALG6 [YOR002W]

1812. dolichyl beta-D-glucosyl phosphate:D-Man-alpha-(1->2)-D-Man-alpha-(1->2)-D-Man-alpha-(1->3)-[D-Man-alpha-(1->2)-D-Man-alpha-(1->3)-[D-Man-alpha-(1->2)-D-Man-alpha-(1->6)]-D-Man-alpha-(1->6)]-D-Man-beta-(1->4)-D-GlcNAc-beta-(1->4)-D-GlcNAc-diphosphodolichol alpha-1,3-glucosyltransferase, EC 2.4.1.267
   H+ [endoplasmic reticulum] + Dolichyl beta-D-glucosyl phosphate [endoplasmic reticulum] + G00007 [endoplasmic reticulum] + 5.71942 prot_Q12001 [cytoplasm] => dolichyl phosphate [endoplasmic reticulum] + G10598 [endoplasmic reticulum]
   Genes: ALG6 [YOR002W]

1813. dolichyl beta-D-glucosyl phosphate:D-Glc-alpha-(1->3)-D-Man-alpha-(1->2)-D-Man-alpha-(1->2)-D-Man-alpha-(1->3)-[D-Man-alpha-(1->2)-D-Man-alpha-(1->3)-[D-Man-alpha-(1->2)-D-Man-alpha-(1->6)]-D-Man-alpha-(1->6)]-D-Man-beta-(1->4)-D-GlcNAc-beta-(1->4)-D-GlcNAc-diphosphodolichol alpha-1,3-glucosyltransferase (reversible), EC 2.4.1.265
   dolichyl phosphate [endoplasmic reticulum] + G10599 [endoplasmic reticulum] + 2.79129 prot_P40351 [cytoplasm] => H+ [endoplasmic reticulum] + Dolichyl beta-D-glucosyl phosphate [endoplasmic reticulum] + G10598 [endoplasmic reticulum]
   Genes: ALG8 [YOR067C]

1814. dolichyl beta-D-glucosyl phosphate:D-Glc-alpha-(1->3)-D-Man-alpha-(1->2)-D-Man-alpha-(1->2)-D-Man-alpha-(1->3)-[D-Man-alpha-(1->2)-D-Man-alpha-(1->3)-[D-Man-alpha-(1->2)-D-Man-alpha-(1->6)]-D-Man-alpha-(1->6)]-D-Man-beta-(1->4)-D-GlcNAc-beta-(1->4)-D-GlcNAc-diphosphodolichol alpha-1,3-glucosyltransferase, EC 2.4.1.265
   H+ [endoplasmic reticulum] + Dolichyl beta-D-glucosyl phosphate [endoplasmic reticulum] + G10598 [endoplasmic reticulum] + 5.72385 prot_P40351 [cytoplasm] => dolichyl phosphate [endoplasmic reticulum] + G10599 [endoplasmic reticulum]
   Genes: ALG8 [YOR067C]

1815. GPI mannosyltransferase 4 (EC 2.4.1.-) (GPI mannosyltransferase IV) (GPI-MT-IV) (reversible)
   dolichyl phosphate [endoplasmic reticulum] + H+ [endoplasmic reticulum] + G00140 [endoplasmic reticulum] + 3.79546 prot_Q04174 [cytoplasm] => dolichyl D-mannosyl phosphate [endoplasmic reticulum] + G00149 [endoplasmic reticulum]
   Genes: SMP3 [YOR149C]

1816. Dol-P-Man:Man(7)GlcNAc(2)-PP-Dol alpha-1,6-mannosyltransferase (EC 2.4.1.260) (Asparagine-linked glycosylation protein 12) (Dolichyl-P-Man:Man(7)GlcNAc(2)-PP-dolichyl-alpha-1,6-mannosyltransferase) (Extracellular mutant protein 39) (Mannosyltransferase ALG12)
   dolichyl D-mannosyl phosphate [endoplasmic reticulum] + G10596 [endoplasmic reticulum] + 2.09184 prot_P53730 [cytoplasm] => dolichyl phosphate [endoplasmic reticulum] + G10597 [endoplasmic reticulum]
   Genes: ALG12 [YNR030W]

1817. UDPglucose:dolichyl-phosphate beta-D-glucosyltransferase, EC 2.4.1.117
   dolichyl phosphate [endoplasmic reticulum] + UDP-D-glucose [endoplasmic reticulum] + 99.4266 prot_P40350 [cytoplasm] => 2 H+ [endoplasmic reticulum] + UDP [endoplasmic reticulum] + Dolichyl beta-D-glucosyl phosphate [endoplasmic reticulum]
   Genes: ALG5 [YPL227C]

1818. UDPglucose:dolichyl-phosphate beta-D-glucosyltransferase (reversible), EC 2.4.1.117
   2 H+ [endoplasmic reticulum] + UDP [endoplasmic reticulum] + Dolichyl beta-D-glucosyl phosphate [endoplasmic reticulum] + 22.6898 prot_P40350 [cytoplasm] => dolichyl phosphate [endoplasmic reticulum] + UDP-D-glucose [endoplasmic reticulum]
   Genes: ALG5 [YPL227C]

1819. UDP-D-glucose transport (reversible)
   UDP-D-glucose [endoplasmic reticulum] => UDP-D-glucose [cytoplasm]

1820. 1,3-beta-glucan synthase, EC 2.4.1.34
   UDP-D-glucose [cytoplasm] + 4.47606 prot_P38631 [cytoplasm] + 0.482333 prot_P06780 [cytoplasm] => (1->3)-beta-D-glucan [cell envelope] + H+ [cytoplasm] + UDP [cytoplasm]
   Genes: RHO1 [YPR165W] and FKS1 [YLR342W]

1821. (1->3)-beta-D-glucan transport
   (1->3)-beta-D-glucan [cell envelope] => (1->3)-beta-D-glucan [cytoplasm]

1822. (1->3)-beta-D-glucan transport (reversible)
   (1->3)-beta-D-glucan [cytoplasm] => (1->3)-beta-D-glucan [cell envelope]

1823. carbohydrate pseudoreaction
   0.73914 (1->3)-beta-D-glucan [cell envelope] + 0.24696 (1->6)-beta-D-glucan [cell envelope] + 0.02361 chitin [cytoplasm] + 0.35689 glycogen [cytoplasm] + 0.70204 mannan [cytoplasm] + 0.13655 trehalose [cytoplasm] => carbohydrate [cytoplasm]